Cell Envelope Biosynthesis in an organism or community that the file does not name
Subsystem of SRR9274702.asm1 (Gibbons-Lab/2021_microbiome_course_data), a genome-scale metabolic model of an organism or community that the file does not name. It holds 48 reactions and 22 genes.
The model file names no subsystems; reactions are grouped by the subsystem or pathway that their identifiers have in BiGG, VMH, KEGG or MetaCyc, so a group may be only a fragment of its pathway.

reaction | equation | compartment | EC | gene rule | PMID
ALAALAr: D-alanine-D-alanine ligase (reversible) | 2 D-Alanine + ATP <-> ADP + D-Alanyl-D-alanine + H+ + Phosphate | cytosol | 6.3.2.4 | k141_68_5 | -
UGMDDS: UDP-N-acetylmuramoyl-L-alanyl-D-glutamyl-meso-2,6-diaminopimeloyl-D-alanyl-D-alanine synthetase | D-Alanyl-D-alanine + ATP + UDP-N-acetylmuramoyl-L-alanyl-D-gamma-glutamyl-meso-2,6-diaminopimelate -> ADP + H+ + Phosphate + UDP-N-acetylmuramoyl-L-alanyl-D-glutamyl-meso-2,6-diaminopimeloyl-D-alanyl-D-alanine | cytosol | 6.3.2.10 | k141_21_17 | -
PAPPT3: Phospho-N-acetylmuramoyl-pentapeptide-transferase (meso-2,6-diaminopimelate) | Undecaprenyl phosphate + UDP-N-acetylmuramoyl-L-alanyl-D-glutamyl-meso-2,6-diaminopimeloyl-D-alanyl-D-alanine -> Undecaprenyl-diphospho-N-acetylmuramoyl-L-alanyl-D-glutamyl-meso-2,6-diaminopimeloyl-D-alanyl-D-alanine + UMP | cytosol | 2.7.8.13 | k141_21_16 | -
UAGPT3: UDP-N-acetylglucosamine-N-acetylmuramyl-(pentapeptide)pyrophosphoryl-undecaprenol N-acetylglucosamine transferase | UDP-N-acetyl-D-glucosamine + Undecaprenyl-diphospho-N-acetylmuramoyl-L-alanyl-D-glutamyl-meso-2,6-diaminopimeloyl-D-alanyl-D-alanine -> H+ + Undecaprenyl-diphospho-N-acetylmuramoyl-(N-acetylglucosamine)-L-ala-D-glu-meso-2,6-diaminopimeloyl-D-ala-D-ala + UDP | cytosol | 2.4.1.227 | k141_21_13 | -
FACOAL100t2pp: Fatty-acid-CoA ligase (decanoate transport via vectoral Co-A coupling) | ATP [cytosol] + CoA [cytosol] + Decanoate (n-C10:0) [periplasm] + H+ [periplasm] -> AMP [cytosol] + Decanoyl-CoA (n-C10:0CoA) [cytosol] + H+ [cytosol] + Diphosphate [cytosol] | several | - | k141_41_82 or k141_63_15 | -
FACOAE100: Fatty-acid-CoA thioesterase (decanoate) | Decanoyl-CoA (n-C10:0CoA) + H2O -> CoA + Decanoate (n-C10:0) + H+ | cytosol | 3.1.2.2 | k141_47_48 | -
FACOAL120t2pp: Fatty-acid-CoA ligase (dodecanoate transport via vectoral Co-A coupling) | ATP [cytosol] + CoA [cytosol] + Dodecanoate (n-C12:0) [periplasm] + H+ [periplasm] -> AMP [cytosol] + Dodecanoyl-CoA (n-C12:0CoA) [cytosol] + H+ [cytosol] + Diphosphate [cytosol] | several | - | k141_41_82 or k141_63_15 | -
FACOAE120: Fatty-acid-CoA thioesterase (dodecanoate) | Dodecanoyl-CoA (n-C12:0CoA) + H2O -> CoA + Dodecanoate (n-C12:0) + H+ | cytosol | 3.1.2.2 | k141_47_48 | -
AACPS7: Acyl-[acyl-carrier-protein] synthetase  (n-C12:0) | Acyl carrier protein + ATP + Dodecanoate (n-C12:0) -> AMP + Dodecanoyl-ACP (n-C12:0ACP) + Diphosphate | cytosol | 6.2.1. | k141_63_15 | -
FA120ACPHi: Fatty-acyl-ACP hydrolase | Dodecanoyl-ACP (n-C12:0ACP) + H2O -> Acyl carrier protein + Dodecanoate (n-C12:0) + H+ | cytosol | 3.1.2.21 | k141_47_204 | -
AACPS2: Acyl-[acyl-carrier-protein] synthetase  (n-C14:1) | Acyl carrier protein + ATP + Tetradecenoate (n-C14:1) -> AMP + Diphosphate + Cis-tetradec-7-enoyl-[acyl-carrier protein] (n-C14:1) | cytosol | 6.2.1.20 | k141_63_15 | -
FA141ACPHi: Fatty-acyl-ACP hydrolase | H2O + Cis-tetradec-7-enoyl-[acyl-carrier protein] (n-C14:1) -> Acyl carrier protein + H+ + Tetradecenoate (n-C14:1) | cytosol | 3.1.2.14 | k141_47_204 | -
AACPS4: Acyl-[acyl-carrier-protein] synthetase  (n-C16:1) | Acyl carrier protein + ATP + Hexadecenoate (n-C16:1) -> AMP + Cis-hexadec-9-enoyl-[acyl-carrier protein] (n-C16:1) + Diphosphate | cytosol | - | k141_63_15 | -
FA161ACPHi: Fatty-acyl-ACP hydrolase | H2O + Cis-hexadec-9-enoyl-[acyl-carrier protein] (n-C16:1) -> Acyl carrier protein + H+ + Hexadecenoate (n-C16:1) | cytosol | 3.1.2.14 | k141_47_204 | -
AACPS9: Acyl-[acyl-carrier-protein] synthetase  (n-C8:0) | Acyl carrier protein + ATP + Octanoate (n-C8:0) -> AMP + Octanoyl-ACP (n-C8:0ACP) + Diphosphate | cytosol | 6.2.1. | k141_63_15 | -
FA80ACPHi: Fatty-acyl-ACP hydrolase | H2O + Octanoyl-ACP (n-C8:0ACP) -> Acyl carrier protein + H+ + Octanoate (n-C8:0) | cytosol | 3.1.2.21 | - | -
FACOAL140t2pp: Fatty-acid-CoA ligase (tetradecanoate transport via vectoral Co-A coupling) | ATP [cytosol] + CoA [cytosol] + H+ [periplasm] + Tetradecanoate (n-C14:0) [periplasm] -> AMP [cytosol] + H+ [cytosol] + Diphosphate [cytosol] + Tetradecanoyl-CoA (n-C14:0CoA) [cytosol] | several | - | k141_41_82 or k141_63_15 | -
FACOAE140: Fatty-acid-CoA thioesterase (tetradecanoate) | H2O + Tetradecanoyl-CoA (n-C14:0CoA) -> CoA + H+ + Tetradecanoate (n-C14:0) | cytosol | 3.1.2.2 | k141_47_48 | -
FACOAL141t2pp: Fatty-acid-CoA ligase (tetradecenoate transport via vectoral Co-A coupling) | ATP [cytosol] + CoA [cytosol] + H+ [periplasm] + Tetradecenoate (n-C14:1) [periplasm] -> AMP [cytosol] + H+ [cytosol] + Diphosphate [cytosol] + Tetradecenoyl-CoA (n-C14:1CoA) [cytosol] | several | - | k141_41_82 or k141_63_15 | -
FACOAE141: Fatty-acid-CoA thioesterase (tetradecenoate) | H2O + Tetradecenoyl-CoA (n-C14:1CoA) -> CoA + H+ + Tetradecenoate (n-C14:1) | cytosol | - | k141_47_48 | -
FACOAL160t2pp: Fatty-acid-CoA ligase (hexadecanoate transport via vectoral Co-A coupling) | ATP [cytosol] + CoA [cytosol] + H+ [periplasm] + Hexadecanoate (n-C16:0) [periplasm] -> AMP [cytosol] + H+ [cytosol] + Palmitoyl-CoA (n-C16:0CoA) [cytosol] + Diphosphate [cytosol] | several | - | k141_41_82 or k141_63_15 | -
FACOAE160: Fatty-acid-CoA thioesterase (hexadecanoate) | H2O + Palmitoyl-CoA (n-C16:0CoA) -> CoA + H+ + Hexadecanoate (n-C16:0) | cytosol | 3.1.2.2, 3.1.2.22 | k141_47_48 | -
FACOAL161t2pp: Fatty-acid-CoA ligase (hexadecenoate transport via vectoral Co-A coupling) | ATP [cytosol] + CoA [cytosol] + H+ [periplasm] + Hexadecenoate (n-C16:1) [periplasm] -> AMP [cytosol] + H+ [cytosol] + Hexadecenoyl-CoA (n-C16:1CoA) [cytosol] + Diphosphate [cytosol] | several | - | k141_41_82 or k141_63_15 | -
FACOAE161: Fatty-acid-CoA thioesterase (hexadecenoate) | H2O + Hexadecenoyl-CoA (n-C16:1CoA) -> CoA + H+ + Hexadecenoate (n-C16:1) | cytosol | - | k141_47_48 | -
FACOAL180t2pp: Fatty-acid-CoA ligase (octadecanoate transport via vectoral Co-A coupling) | ATP [cytosol] + CoA [cytosol] + H+ [periplasm] + Octadecanoate (n-C18:0) [periplasm] -> AMP [cytosol] + H+ [cytosol] + Diphosphate [cytosol] + Stearoyl-CoA (n-C18:0CoA) [cytosol] | several | - | k141_41_82 or k141_63_15 | -
FACOAE180: Fatty-acid-CoA thioesterase (octadecanoate) | H2O + Stearoyl-CoA (n-C18:0CoA) -> CoA + H+ + Octadecanoate (n-C18:0) | cytosol | 3.1.2.2 | k141_47_48 | -
FACOAL181t2pp: Fatty-acid-CoA ligase (octadecenoate transport via vectoral Co-A coupling) | ATP [cytosol] + CoA [cytosol] + H+ [periplasm] + Octadecenoate (n-C18:1) [periplasm] -> AMP [cytosol] + H+ [cytosol] + Octadecenoyl-CoA (n-C18:1CoA) [cytosol] + Diphosphate [cytosol] | several | - | k141_41_82 or k141_63_15 | -
FACOAE181: Fatty-acid-CoA thioesterase (octadecenoate) | H2O + Octadecenoyl-CoA (n-C18:1CoA) -> CoA + H+ + Octadecenoate (n-C18:1) | cytosol | - | k141_47_48 | -
FACOAL60t2pp: Fatty-acid-CoA ligase (hexanoate transport via vectoral Co-A coupling) | ATP [cytosol] + CoA [cytosol] + H+ [periplasm] + Hexanoate (n-C6:0) [periplasm] -> AMP [cytosol] + H+ [cytosol] + Hexanoyl-CoA (n-C6:0CoA) [cytosol] + Diphosphate [cytosol] | several | - | k141_41_82 or k141_63_15 | -
FACOAE60: Fatty-acid-CoA thioesterase (hexanoate) | H2O + Hexanoyl-CoA (n-C6:0CoA) -> CoA + H+ + Hexanoate (n-C6:0) | cytosol | - | k141_47_48 | -
FACOAL80t2pp: Fatty-acid-CoA ligase (octanoate transport via vectoral Co-A coupling) | ATP [cytosol] + CoA [cytosol] + H+ [periplasm] + Octanoate (n-C8:0) [periplasm] -> AMP [cytosol] + H+ [cytosol] + Octanoyl-CoA (n-C8:0CoA) [cytosol] + Diphosphate [cytosol] | several | - | k141_41_82 or k141_63_15 | -
FACOAE80: Fatty-acid-CoA thioesterase (octanoate) | H2O + Octanoyl-CoA (n-C8:0CoA) -> CoA + H+ + Octanoate (n-C8:0) | cytosol | - | k141_47_48 | -
G1PACT: Glucosamine-1-phosphate N-acetyltransferase | Acetyl-CoA + D-Glucosamine 1-phosphate -> N-Acetyl-D-glucosamine 1-phosphate + CoA + H+ | cytosol | 2.3.1.157, 2.3.1.4 | k141_53_188 | -
UAGDP: UDP-N-acetylglucosamine diphosphorylase | N-Acetyl-D-glucosamine 1-phosphate + H+ + UTP -> Diphosphate + UDP-N-acetyl-D-glucosamine | cytosol | 2.7.7.23 | k141_53_188 | -
UAGCVT: UDP-N-acetylglucosamine 1-carboxyvinyltransferase | Phosphoenolpyruvate + UDP-N-acetyl-D-glucosamine -> Phosphate + UDP-N-acetyl-3-O-(1-carboxyvinyl)-D-glucosamine | cytosol | 2.5.1.7 | k141_9_21 | -
UAPGR: UDP-N-acetylenolpyruvoylglucosamine reductase | H+ + NADPH + UDP-N-acetyl-3-O-(1-carboxyvinyl)-D-glucosamine -> NADP+ + UDP-N-acetylmuramate | cytosol | 1.3.1.98 | k141_47_176 | -
UAMAS: UDP-N-acetylmuramoyl-L-alanine synthetase | L-Alanine + ATP + UDP-N-acetylmuramate -> ADP + H+ + Phosphate + UDP-N-acetylmuramoyl-L-alanine | cytosol | 6.3.2.8 | k141_21_12 | -
UAMAGS: UDP-N-acetylmuramoyl-L-alanyl-D-glutamate synthetase | ATP + D-Glutamate + UDP-N-acetylmuramoyl-L-alanine -> ADP + H+ + Phosphate + UDP-N-acetylmuramoyl-L-alanyl-D-glutamate | cytosol | 6.3.2.9 | k141_21_15 | -
UAAGDS: UDP-N-acetylmuramoyl-L-alanyl-D-glutamyl-meso-2,6-diaminopimelate synthetase | Meso-2,6-Diaminoheptanedioate + ATP + UDP-N-acetylmuramoyl-L-alanyl-D-glutamate -> ADP + H+ + Phosphate + UDP-N-acetylmuramoyl-L-alanyl-D-gamma-glutamyl-meso-2,6-diaminopimelate | cytosol | 6.3.2.13 | k141_21_15 or k141_21_17 or k141_65_146 | -
GALUi: UTP-glucose-1-phosphate uridylyltransferase (irreversible) | D-Glucose 1-phosphate + H+ + UTP -> Diphosphate + UDPglucose | cytosol | 2.7.7.64, 2.7.7.9 | k141_48_24 or k141_50_65 | -
GF6PTA: Glutamine-fructose-6-phosphate transaminase | D-Fructose 6-phosphate + L-Glutamine -> D-Glucosamine 6-phosphate + L-Glutamate | cytosol | 2.6.1.16 | k141_52_35 | -
PGAMT: Phosphoglucosamine mutase | D-Glucosamine 1-phosphate <-> D-Glucosamine 6-phosphate | cytosol | 5.4.2.10 | k141_52_23 | -
GLUR: Glutamate racemase | D-Glutamate <-> L-Glutamate | cytosol | 5.1.1.3 | k141_26_116 | -
MI1PP: Myo-inositol 1-phosphatase | H2O + 1D-myo-Inositol 1-phosphate -> Myo-Inositol + Phosphate | cytosol | 3.1.3.25 | k141_26_14 | -
UDCPDP: Undecaprenyl-diphosphatase | H2O + Undecaprenyl diphosphate -> H+ + Phosphate + Undecaprenyl phosphate | cytosol | - | k141_48_42 | -
UDCPDPex: Undecaprenyl-diphosphatase (periplasm) | H2O + Undecaprenyl diphosphate -> H+ + Phosphate + Undecaprenyl phosphate | extracellular space | - | k141_48_42 | -
GDPMNP: GDP-mannose phyrophosphatase | GDP-D-mannose + H2O -> GMP + 2 H+ + D-Mannose 1-phosphate | cytosol | 3.6.1.-, 3.6.1.21 | - | -
MAN1PT2: Mannose-1-phosphate guanylyltransferase (GDP) | GDP + H+ + D-Mannose 1-phosphate -> GDP-D-mannose + Phosphate | cytosol | 2.7.7.22 | k141_41_74 | -

Genes: k141_63_15, k141_68_5, k141_47_204, k141_47_48, k141_41_82, k141_53_188, k141_48_24, k141_50_65, k141_52_35, k141_26_116, k141_41_74, k141_26_14, k141_21_16, k141_52_23, k141_21_15, k141_21_17, k141_65_146, k141_9_21, k141_21_13, k141_21_12, k141_47_176, k141_48_42